Glycerophospholipid metabolism in Lactiplantibacillus plantarum
Subsystem of Lactobacillus plantarum strain NRCC1 (Tjmoutinho/Lactobacillus), a genome-scale metabolic model of Lactiplantibacillus plantarum. It holds 10 reactions and 11 genes.
The model file names no subsystems; reactions are grouped by the subsystem or pathway that their identifiers have in BiGG, VMH, KEGG or MetaCyc, so a group may be only a fragment of its pathway.

- H2O + Glycerophosphocholine => H+ + Glycerol-3-phosphate + Choline in the cytosol. sn-Glycero-3-phosphocholine glycerophosphohydrolase (EC 3.1.4.2, 3.1.4.46), encoded by 1590_._263_._peg_._1056 or 1590_._263_._peg_._1266 or 1590_._263_._peg_._2091.
- O2 + Glycerol-3-phosphate => H2O2 + Glycerone-phosphate in the cytosol. sn-Glycerol-3-phosphate:oxygen 2-oxidoreductase (EC 1.1.3.21), encoded by 1590_._263_._peg_._329.
- NADP + Glycerol-3-phosphate <=> NADPH + H+ + Glycerone-phosphate in the cytosol. sn-Glycerol-3-phosphate:NADP+ 2-oxidoreductase (EC 1.1.1.94), encoded by 1590_._263_._peg_._610 or 1590_._263_._peg_._610.
- NAD + Glycerol-3-phosphate <=> NADH + H+ + Glycerone-phosphate in the cytosol. sn-Glycerol-3-phosphate:NAD+ 2-oxidoreductase (EC 1.1.1.8, 1.1.1.94), encoded by 1590_._263_._peg_._610 or 1590_._263_._peg_._610.
- Glycerone-phosphate + Acyl-CoA <=> CoA + Acylglycerone phosphate in the cytosol. Acyl-CoA:glycerone-phosphate O-acyltransferase (EC 2.3.1.42), encoded by 1590_._263_._peg_._2055.
- H2O + Glycerophosphoethanolamine <=> H+ + Glycerol-3-phosphate + Aminoethanol in the cytosol. sn-Glycero-3-phosphoethanolamine glycerophosphohydrolase (EC 3.1.4.2, 3.1.4.46), encoded by 1590_._263_._peg_._1056 or 1590_._263_._peg_._1266 or 1590_._263_._peg_._2091.
- CTP + Glycerol-3-phosphate <=> PPi + CDPglycerol in the cytosol. CTP:sn-glycerol-3-phosphate cytidylyltransferase (EC 2.7.7.39), encoded by 1590_._263_._peg_._235 or 1590_._263_._peg_._979.
- Aminoethanol <=> NH3 + Acetaldehyde in the cytosol. ethanolamine ammonia-lyase (acetaldehyde-forming) (EC 4.3.1.7), encoded by 1590_._263_._peg_._2664.
- ATP + Choline <=> ADP + H+ + Phosphocholine in the cytosol. ATP:choline phosphotransferase (EC 2.7.1.32), encoded by 1590_._263_._peg_._1408.
- CTP + Phosphoethanolamine <=> PPi + CDPethanolamine in the cytosol. CTP:ethanolamine-phosphate cytidylyltransferase (EC 2.7.7.14), encoded by 1590_._263_._peg_._1222.

Genes: 1590_._263_._peg_._2664, 1590_._263_._peg_._329, 1590_._263_._peg_._610, 1590_._263_._peg_._1056, 1590_._263_._peg_._1266, 1590_._263_._peg_._2091, 1590_._263_._peg_._1222, 1590_._263_._peg_._1408, 1590_._263_._peg_._2055, 1590_._263_._peg_._235, 1590_._263_._peg_._979